One subsystem of Coproplasma_avistercoris_corn_gapFilled_adapted (ParkinsonLab/Chicken_microbiome), a genome-scale metabolic model of an organism or community that the file does not name: 7 reactions and 3 genes.

- D-glucose-6-phosphate <-> D-fructose-6-phosphate in the cytosol. D-glucose-6-phosphate aldose-ketose-isomerase (EC 5.3.1.9), encoded by k141_691_5451_4084. KEGG R00771; MetaNetX MNXR106678.
- L-Glutamine + D-fructose-6-phosphate <-> L-Glutamate + D-Glucosamine phosphate in the cytosol. L-glutamine:D-fructose-6-phosphate isomerase (deaminating) (EC 2.6.1.16, 5.3.1.19), encoded by k141_374_12015_10246. KEGG R00768; MetaNetX MNXR106675.
- L-Glutamine + 6-O-phosphonato-beta-D-fructofuranose <-> L-Glutamate + D-Glucosamine phosphate in the cytosol. L-glutamine:D-fructose-6-phosphate isomerase (deaminating) (EC 2.6.1.16, 5.3.1.19), encoded by k141_374_12015_10246.
- D-Glucosamine1-phosphate <-> D-Glucosamine phosphate in the cytosol. D-Glucosamine 1-phosphate 1,6-phosphomutase (EC 5.4.2.10), encoded by k141_374_13358_12027. KEGG R02060; MetaNetX MNXR102526.
- beta-D-Glucose 6-phosphate <-> D-fructose-6-phosphate in the cytosol. beta-D-Glucose 6-phosphate ketol-isomerase (EC 5.3.1.9), encoded by k141_691_5451_4084.
- D-glucose-6-phosphate <-> beta-D-Glucose 6-phosphate in the cytosol. alpha-D-Glucose 6-phosphate ketol-isomerase (EC 5.3.1.9), encoded by k141_691_5451_4084.
- 6-O-phosphonato-alpha-D-glucopyranose <-> 6-O-phosphonato-beta-D-fructofuranose in the cytosol. alpha-D-Glucose 6-phosphate ketol-isomerase (EC 5.3.1.9), encoded by k141_691_5451_4084.

Subsystem: UDP-N-acetyl-D-glucosamine biosynthesis I